Ruminiclostridium_2 (cgj-tang/MAMBO_MCMC_run): Terpenoid backbone biosynthesis
Organism: an organism or community that the file does not name
15 reactions and 10 genes.
The model file names no subsystems; reactions are grouped by the subsystem or pathway that their identifiers have in BiGG, VMH, KEGG or MetaCyc, so a group may be only a fragment of its pathway.

reaction | equation | compartment | EC | gene rule | PMID
rxn04113_c0: isopentenyl-diphosphate:NAD(P)+ oxidoreductase | NADPH + H+ + 1-Hydroxy-2-methyl-2-butenyl 4-diphosphate → H2O + NADP + Isopentenyldiphosphate | cytosol_0 | 1.17.1.2 | kb|g.1249.peg.934 | -
rxn01486_c0: trans,trans-Farnesyl-diphosphate:isopentenyl-diphosphate | Isopentenyldiphosphate + Farnesyldiphosphate → PPi + Geranylgeranyl diphosphate | cytosol_0 | 2.5.1.29 | ((kb|g.1249.peg.837) or (kb|g.1249.peg.995)) or (kb|g.1249.peg.182) | -
rxn04308_c0: di-trans,poly-cis-Decaprenyl-diphosphate:isopentenyl-diphosphate | 7 Isopentenyldiphosphate + trans,trans,cis-Geranylgeranyl diphosphate → 7 PPi + Bactoprenyl diphosphate | cytosol_0 | 2.5.1.31 | kb|g.1249.peg.2842 | -
rxn01466_c0: Geranyl-diphosphate:isopentenyl-diphosphate geranyltrans-transferase | Isopentenyldiphosphate + Geranyldiphosphate ⇌ PPi + Farnesyldiphosphate | cytosol_0 | 2.5.1.10 | unknown genes and (kb|g.1249.peg.1098) | -
rxn10785_c0: decaprenyl synthase | 7 Isopentenyldiphosphate + Farnesyldiphosphate → 7 PPi + all trans Decaprenyl diphosphate | cytosol_0 | 2.5.1.91 | unknown gene | -
rxn01213_c0: Dimethylallyl-diphosphate:isopentenyl-diphosphate | Isopentenyldiphosphate + DMAPP ⇌ PPi + Geranyldiphosphate | cytosol_0 | 2.5.1.1 | unknown genes and (kb|g.1249.peg.1098) | -
rxn04996_c0: dimethyallyl diphosphate:NADP+ oxidoreductase | NADPH + H+ + 1-Hydroxy-2-methyl-2-butenyl 4-diphosphate → H2O + NADP + DMAPP | cytosol_0 | 1.17.1.2 | kb|g.1249.peg.934 | -
rxn00830_c0: Isopentenyl-diphosphate delta3-delta2-isomerase | DMAPP → Isopentenyldiphosphate | cytosol_0 | 5.3.3.2 | unknown gene | -
rxn03958_c0: 1-Deoxy-D-xylulose-5-phosphate isomeroreductase | NADP + 2-C-methyl-D-erythritol4-phosphate ⇌ NADPH + H+ + 1-deoxy-D-xylulose5-phosphate | cytosol_0 | 1.1.1.267 | kb|g.1249.peg.2606 | -
rxn08756_c0: 1-hydroxy-2-methyl-2-(E)-butenyl 4-diphosphate reductase (ipdp) | NADH + H+ + 1-Hydroxy-2-methyl-2-butenyl 4-diphosphate → H2O + NAD + Isopentenyldiphosphate | cytosol_0 | 1.17.1.2 | kb|g.1249.peg.934 | -
rxn08352_c0: 1-hydroxy-2-methyl-2-(E)-butenyl 4-diphosphate reductase (dmpp) | NADH + H+ + 1-Hydroxy-2-methyl-2-butenyl 4-diphosphate → H2O + NAD + DMAPP | cytosol_0 | 1.17.1.2 | kb|g.1249.peg.934 | -
rxn03907_c0: CTP: 2-C-Methyl-D-erythritol 4-phosphate cytidylyltransferase | CTP + 2-C-methyl-D-erythritol4-phosphate ⇌ PPi + 4--cytidine5-diphospho-2-C-methyl-D-erythritol | cytosol_0 | 2.7.7.60 | kb|g.1249.peg.2028 | -
rxn03908_c0: ATP: 4-(Cytidine 5'-diphospho)-2-C-methyl-D-erythritol | ATP + 4--cytidine5-diphospho-2-C-methyl-D-erythritol ⇌ ADP + 2-phospho-4--cytidine5-diphospho-2-C-methyl-D-erythritol | cytosol_0 | 2.7.1.148 | kb|g.1249.peg.1364 | -
rxn03910_c0: 2-Phospho-4-(cytidine 5'-diphospho)-2-C-methyl-D-erythritol | 2-phospho-4--cytidine5-diphospho-2-C-methyl-D-erythritol ⇌ CMP + 2-C-methyl-D-erythritol2-4-cyclodiphosphate | cytosol_0 | 4.6.1.12 | kb|g.1249.peg.2448 | -
rxn13477_c0: Hexaprenyl-pyrophosphate-synthase | 3 PPi + all-trans-Hexaprenyl diphosphate → 3 Isopentenyldiphosphate + Farnesyldiphosphate | cytosol_0 | 2.5.1.83 | unknown gene | -